Propanoate metabolism in Acinetobacter baumannii AB5256
Subsystem of AGORA2 Acinetobacter baumannii AB5256, a genome-scale metabolic model of Acinetobacter baumannii AB5256, version 2.01. It holds 8 reactions and 10 genes.

- Acetoacetate + ATP + Coenzyme A -> Acetoacetyl-CoA + AMP + Diphosphate in the cytosol. Acetoacetyl Coenzyme A:Acetate Coa-Transferase (EC 6.2.1.16), encoded by (H022_RS0113265 or H022_RS0106245) or (unknown gene and (H022_RS0113265 or H022_RS0106245 or H022_RS0107190)).
- ATP + Coenzyme A + Propionate -> ADP + hydrogenphosphate + Propanoyl-CoA in the cytosol. Acetate Coenzyme A Ligase (ADP-Forming) (EC 6.2.1.13), encoded by H022_RS0102105 and unknown gene.
- Water + Oxaloacetate + Propanoyl-CoA -> 2-methylcitrate(3-) + Coenzyme A + proton in the cytosol. 2-Methylcitrate Synthase (EC 2.3.3.5), encoded by H022_RS0104465.
- 2-methylcitrate(3-) -> (Z)-but-2-ene-1,2,3-tricarboxylate + Water in the cytosol. 2-methylcitrate dehydratase (EC 4.2.1.79), encoded by H022_RS0104470.
- (Z)-but-2-ene-1,2,3-tricarboxylate + Water <-> (2S,3R)-3-hydroxybutane-1,2,3-tricarboxylate in the cytosol. 2-Methylisocitrate Dehydratase (EC 4.2.1.99), encoded by H022_RS0116255.
- (2S,3R)-3-hydroxybutane-1,2,3-tricarboxylate <-> Pyruvate + Succinate in the cytosol. methylisocitrate lyase (EC 4.1.3.30), encoded by H022_RS0104460.
- hydrogenphosphate + Propanoyl-CoA -> Coenzyme A + Propanoyl phosphate in the cytosol. Phosphate acetyltransferase (EC 2.3.1.8), encoded by H022_RS0105820.
- ADP + Propanoyl phosphate <-> ATP + Propionate in the cytosol. Propionate kinase (EC 2.7.2.1), encoded by H022_RS0105815.